One subsystem of ModelinRefCondition_4ahmmp (SystemsBioinformatics/cbmpy), a genome-scale metabolic model of an organism or community that the file does not name: 5 reactions.
The model file names no subsystems; reactions are grouped by the subsystem or pathway that their identifiers have in BiGG, VMH, KEGG or MetaCyc, so a group may be only a fragment of its pathway.

1. homoserine O-trans-acetylase, EC 2.3.1.31
   Acetyl-CoA + L-Homoserine -> CoA + O Acetyl L homoserine  (cytosol)

2. adenosylhomocysteinase, EC 3.3.1.1
   H2O + S-Adenosyl-L-homocysteine -> Adenosine + L-Homocysteine  (cytosol)

3. methionine synthase irreversible, EC 2.1.1.13
   L-Homocysteine + 5-Methyltetrahydrofolate -> H+ + 5,6,7,8-Tetrahydrofolate + L-Methionine  (cytosol)

4. methionine adenosyltransferase, EC 2.5.1.6
   ATP + H2O + L-Methionine -> Diphosphate + Phosphate + S-Adenosyl-L-methionine  (cytosol)

5. cystathionine b-lyase, EC 4.4.1.8
   H2O + L-Cystathionine -> Pyruvate + L-Homocysteine + Ammonium  (cytosol)

Subsystem: Methionine Metabolism